One subsystem of blankName (QuantitativeBiology/ai-hackathon-humangem), a genome-scale metabolic model of Homo sapiens: 11 reactions and 15 genes.

1. MAR00806, EC 2.4.1.79
   globotriaosylceramide + UDP-N-acetyl-D-galactosamine -> globoside + H+ + UDP  (lysosome)
   Genes: B3GALNT1

2. MAR00801, EC 2.4.1.228
   LacCer pool + UDP-galactose -> globotriaosylceramide + H+ + UDP  (cytosol)
   Genes: A4GALT

3. MAR00803, EC 3.2.1.22
   globotriaosylceramide + H2O -> galactose + LacCer pool  (cytosol)
   Genes: GLA

4. MAR00805, EC 2.4.1.79
   globotriaosylceramide + UDP-N-acetyl-D-galactosamine -> globoside + H+ + UDP  (cytosol)
   Genes: B3GALNT1

5. MAR00807, EC 3.2.1.52
   globoside + H2O -> globotriaosylceramide + N-acetylgalactosamine  (cytosol)
   Genes: HEXB or HEXD or HEXA

6. MAR00809, EC 2.4.1.-
   globoside + UDP-galactose -> galactosylgloboside + H+ + UDP  (cytosol)
   Genes: B3GALT5

7. MAR00812, EC 2.4.99.4
   CMP-N-acetylneuraminate + galactosylgloboside -> CMP + monosialylgalactosylgloboside  (cytosol)
   Genes: ST3GAL1 or ST3GAL4 or ST3GAL2

8. MAR00814, EC 2.4.99.8
   monosialylgalactosylgloboside + UDP-N-acetyl-D-galactosamine -> H+ + UDP + V3(NeuAc)2-Gb5Cer  (cytosol)
   Genes: ST8SIA1

9. MAR00813, EC 2.4.1.69
   galactosylgloboside + GDP-L-fucose -> GDP + globo-H + H+  (cytosol)
   Genes: FUT1 or FUT2

10. MAR00810, EC 2.4.1.88
   globoside + UDP-N-acetyl-D-galactosamine -> H+ + IV3GalNAca-Gb4Cer + UDP  (cytosol)
   Genes: GBGT1

11. MAR00811, EC 3.2.1.49
   H2O + IV3GalNAca-Gb4Cer -> globoside + N-acetylgalactosamine  (cytosol)
   Genes: NAGA

Subsystem: Glycosphingolipid biosynthesis-globo series